EC_HMR (SysBioChalmers/EnzymeConstrained_humanModels): Transport (part 26 of 100)
Organism: Homo sapiens
22879 reactions.
The model file names no subsystems; reactions are grouped by the subsystem or pathway that their identifiers have in BiGG, VMH, KEGG or MetaCyc, so a group may be only a fragment of its pathway.

- 6.94444e-05 prot_P98187 [peroxisome] + pmet_HMR_2456 [endoplasmic reticulum] → 9(10)-EpOME [endoplasmic reticulum] + H2O [endoplasmic reticulum] + NADP+ [endoplasmic reticulum]. (No23), no gene assigned.
- 2.89352e-06 prot_P20813 [peroxisome] + pmet_HMR_2456 [endoplasmic reticulum] → 9(10)-EpOME [endoplasmic reticulum] + H2O [endoplasmic reticulum] + NADP+ [endoplasmic reticulum]. (No24), no gene assigned.
- 6.94444e-05 prot_P24903 [peroxisome] + pmet_HMR_2456 [endoplasmic reticulum] → 9(10)-EpOME [endoplasmic reticulum] + H2O [endoplasmic reticulum] + NADP+ [endoplasmic reticulum]. (No25), no gene assigned.
- 6.94444e-05 prot_Q16696 [peroxisome] + pmet_HMR_2456 [endoplasmic reticulum] → 9(10)-EpOME [endoplasmic reticulum] + H2O [endoplasmic reticulum] + NADP+ [endoplasmic reticulum]. (No26), no gene assigned.
- 6.94444e-05 prot_P20853 [peroxisome] + pmet_HMR_2456 [endoplasmic reticulum] → 9(10)-EpOME [endoplasmic reticulum] + H2O [endoplasmic reticulum] + NADP+ [endoplasmic reticulum]. (No27), no gene assigned.
- 2.89352e-06 prot_P11509 [peroxisome] + pmet_HMR_2456 [endoplasmic reticulum] → 9(10)-EpOME [endoplasmic reticulum] + H2O [endoplasmic reticulum] + NADP+ [endoplasmic reticulum]. (No28), no gene assigned.
- 6.94444e-05 prot_Q9HB55 [peroxisome] + pmet_HMR_2457 [cytosol] → 12(13)-EpOME [cytosol] + H2O [cytosol] + NADP+ [cytosol]. (No1), no gene assigned.
- 6.94444e-05 prot_P10635 [peroxisome] + pmet_HMR_2457 [cytosol] → 12(13)-EpOME [cytosol] + H2O [cytosol] + NADP+ [cytosol]. (No2), no gene assigned.
- 6.94444e-05 prot_P20815 [peroxisome] + pmet_HMR_2457 [cytosol] → 12(13)-EpOME [cytosol] + H2O [cytosol] + NADP+ [cytosol]. (No3), no gene assigned.
- 6.94444e-05 prot_P33260 [peroxisome] + pmet_HMR_2457 [cytosol] → 12(13)-EpOME [cytosol] + H2O [cytosol] + NADP+ [cytosol]. (No4), no gene assigned.
- 2.89352e-06 prot_P05181 [peroxisome] + pmet_HMR_2457 [cytosol] → 12(13)-EpOME [cytosol] + H2O [cytosol] + NADP+ [cytosol]. (No5), no gene assigned.
- 6.94444e-05 prot_P51589 [peroxisome] + pmet_HMR_2457 [cytosol] → 12(13)-EpOME [cytosol] + H2O [cytosol] + NADP+ [cytosol]. (No6), no gene assigned.
- 3.53564e-06 prot_P11511 [peroxisome] + pmet_HMR_2457 [cytosol] → 12(13)-EpOME [cytosol] + H2O [cytosol] + NADP+ [cytosol]. (No7), no gene assigned.
- 6.94444e-05 prot_Q16678 [peroxisome] + pmet_HMR_2457 [cytosol] → 12(13)-EpOME [cytosol] + H2O [cytosol] + NADP+ [cytosol]. (No8), no gene assigned.
- 4.77563e-08 prot_P11712 [peroxisome] + pmet_HMR_2457 [cytosol] → 12(13)-EpOME [cytosol] + H2O [cytosol] + NADP+ [cytosol]. (No9), no gene assigned.
- 6.94444e-05 prot_P10632 [peroxisome] + pmet_HMR_2457 [cytosol] → 12(13)-EpOME [cytosol] + H2O [cytosol] + NADP+ [cytosol]. (No10), no gene assigned.
- 6.94444e-05 prot_P04798 [peroxisome] + pmet_HMR_2457 [cytosol] → 12(13)-EpOME [cytosol] + H2O [cytosol] + NADP+ [cytosol]. (No11), no gene assigned.
- 6.94444e-05 prot_P05177 [peroxisome] + pmet_HMR_2457 [cytosol] → 12(13)-EpOME [cytosol] + H2O [cytosol] + NADP+ [cytosol]. (No12), no gene assigned.
- 6.94444e-05 prot_P13584 [peroxisome] + pmet_HMR_2457 [cytosol] → 12(13)-EpOME [cytosol] + H2O [cytosol] + NADP+ [cytosol]. (No13), no gene assigned.
- 6.94444e-05 prot_Q7Z449 [peroxisome] + pmet_HMR_2457 [cytosol] → 12(13)-EpOME [cytosol] + H2O [cytosol] + NADP+ [cytosol]. (No14), no gene assigned.
- 2.89352e-06 prot_P08684 [peroxisome] + pmet_HMR_2457 [cytosol] → 12(13)-EpOME [cytosol] + H2O [cytosol] + NADP+ [cytosol]. (No15), no gene assigned.
- 6.94444e-05 prot_P24462 [peroxisome] + pmet_HMR_2457 [cytosol] → 12(13)-EpOME [cytosol] + H2O [cytosol] + NADP+ [cytosol]. (No16), no gene assigned.
- 2.89352e-06 prot_P33261 [peroxisome] + pmet_HMR_2457 [cytosol] → 12(13)-EpOME [cytosol] + H2O [cytosol] + NADP+ [cytosol]. (No17), no gene assigned.
- 6.94444e-05 prot_Q96SQ9 [peroxisome] + pmet_HMR_2457 [cytosol] → 12(13)-EpOME [cytosol] + H2O [cytosol] + NADP+ [cytosol]. (No18), no gene assigned.
- 2.89352e-06 prot_Q9HBI6 [peroxisome] + pmet_HMR_2457 [cytosol] → 12(13)-EpOME [cytosol] + H2O [cytosol] + NADP+ [cytosol]. (No19), no gene assigned.
- 6.94444e-05 prot_Q86W10 [peroxisome] + pmet_HMR_2457 [cytosol] → 12(13)-EpOME [cytosol] + H2O [cytosol] + NADP+ [cytosol]. (No20), no gene assigned.
- 6.94444e-05 prot_Q9HCS2 [peroxisome] + pmet_HMR_2457 [cytosol] → 12(13)-EpOME [cytosol] + H2O [cytosol] + NADP+ [cytosol]. (No21), no gene assigned.
- 6.94444e-05 prot_Q8N118 [peroxisome] + pmet_HMR_2457 [cytosol] → 12(13)-EpOME [cytosol] + H2O [cytosol] + NADP+ [cytosol]. (No22), no gene assigned.
- 6.94444e-05 prot_P98187 [peroxisome] + pmet_HMR_2457 [cytosol] → 12(13)-EpOME [cytosol] + H2O [cytosol] + NADP+ [cytosol]. (No23), no gene assigned.
- 2.89352e-06 prot_P20813 [peroxisome] + pmet_HMR_2457 [cytosol] → 12(13)-EpOME [cytosol] + H2O [cytosol] + NADP+ [cytosol]. (No24), no gene assigned.
- 6.94444e-05 prot_P24903 [peroxisome] + pmet_HMR_2457 [cytosol] → 12(13)-EpOME [cytosol] + H2O [cytosol] + NADP+ [cytosol]. (No25), no gene assigned.
- 6.94444e-05 prot_Q16696 [peroxisome] + pmet_HMR_2457 [cytosol] → 12(13)-EpOME [cytosol] + H2O [cytosol] + NADP+ [cytosol]. (No26), no gene assigned.
- 6.94444e-05 prot_P20853 [peroxisome] + pmet_HMR_2457 [cytosol] → 12(13)-EpOME [cytosol] + H2O [cytosol] + NADP+ [cytosol]. (No27), no gene assigned.
- 2.89352e-06 prot_P11509 [peroxisome] + pmet_HMR_2457 [cytosol] → 12(13)-EpOME [cytosol] + H2O [cytosol] + NADP+ [cytosol]. (No28), no gene assigned.
- 6.94444e-05 prot_Q9HB55 [peroxisome] + pmet_HMR_2458 [endoplasmic reticulum] → 12(13)-EpOME [endoplasmic reticulum] + H2O [endoplasmic reticulum] + NADP+ [endoplasmic reticulum]. (No1), no gene assigned.
- 6.94444e-05 prot_P10635 [peroxisome] + pmet_HMR_2458 [endoplasmic reticulum] → 12(13)-EpOME [endoplasmic reticulum] + H2O [endoplasmic reticulum] + NADP+ [endoplasmic reticulum]. (No2), no gene assigned.
- 6.94444e-05 prot_P20815 [peroxisome] + pmet_HMR_2458 [endoplasmic reticulum] → 12(13)-EpOME [endoplasmic reticulum] + H2O [endoplasmic reticulum] + NADP+ [endoplasmic reticulum]. (No3), no gene assigned.
- 6.94444e-05 prot_P33260 [peroxisome] + pmet_HMR_2458 [endoplasmic reticulum] → 12(13)-EpOME [endoplasmic reticulum] + H2O [endoplasmic reticulum] + NADP+ [endoplasmic reticulum]. (No4), no gene assigned.
- 2.89352e-06 prot_P05181 [peroxisome] + pmet_HMR_2458 [endoplasmic reticulum] → 12(13)-EpOME [endoplasmic reticulum] + H2O [endoplasmic reticulum] + NADP+ [endoplasmic reticulum]. (No5), no gene assigned.
- 6.94444e-05 prot_P51589 [peroxisome] + pmet_HMR_2458 [endoplasmic reticulum] → 12(13)-EpOME [endoplasmic reticulum] + H2O [endoplasmic reticulum] + NADP+ [endoplasmic reticulum]. (No6), no gene assigned.
- 3.53564e-06 prot_P11511 [peroxisome] + pmet_HMR_2458 [endoplasmic reticulum] → 12(13)-EpOME [endoplasmic reticulum] + H2O [endoplasmic reticulum] + NADP+ [endoplasmic reticulum]. (No7), no gene assigned.
- 6.94444e-05 prot_Q16678 [peroxisome] + pmet_HMR_2458 [endoplasmic reticulum] → 12(13)-EpOME [endoplasmic reticulum] + H2O [endoplasmic reticulum] + NADP+ [endoplasmic reticulum]. (No8), no gene assigned.
- 4.77563e-08 prot_P11712 [peroxisome] + pmet_HMR_2458 [endoplasmic reticulum] → 12(13)-EpOME [endoplasmic reticulum] + H2O [endoplasmic reticulum] + NADP+ [endoplasmic reticulum]. (No9), no gene assigned.
- 6.94444e-05 prot_P10632 [peroxisome] + pmet_HMR_2458 [endoplasmic reticulum] → 12(13)-EpOME [endoplasmic reticulum] + H2O [endoplasmic reticulum] + NADP+ [endoplasmic reticulum]. (No10), no gene assigned.
- 6.94444e-05 prot_P04798 [peroxisome] + pmet_HMR_2458 [endoplasmic reticulum] → 12(13)-EpOME [endoplasmic reticulum] + H2O [endoplasmic reticulum] + NADP+ [endoplasmic reticulum]. (No11), no gene assigned.
- 6.94444e-05 prot_P05177 [peroxisome] + pmet_HMR_2458 [endoplasmic reticulum] → 12(13)-EpOME [endoplasmic reticulum] + H2O [endoplasmic reticulum] + NADP+ [endoplasmic reticulum]. (No12), no gene assigned.
- 6.94444e-05 prot_P13584 [peroxisome] + pmet_HMR_2458 [endoplasmic reticulum] → 12(13)-EpOME [endoplasmic reticulum] + H2O [endoplasmic reticulum] + NADP+ [endoplasmic reticulum]. (No13), no gene assigned.
- 6.94444e-05 prot_Q7Z449 [peroxisome] + pmet_HMR_2458 [endoplasmic reticulum] → 12(13)-EpOME [endoplasmic reticulum] + H2O [endoplasmic reticulum] + NADP+ [endoplasmic reticulum]. (No14), no gene assigned.
- 2.89352e-06 prot_P08684 [peroxisome] + pmet_HMR_2458 [endoplasmic reticulum] → 12(13)-EpOME [endoplasmic reticulum] + H2O [endoplasmic reticulum] + NADP+ [endoplasmic reticulum]. (No15), no gene assigned.
- 6.94444e-05 prot_P24462 [peroxisome] + pmet_HMR_2458 [endoplasmic reticulum] → 12(13)-EpOME [endoplasmic reticulum] + H2O [endoplasmic reticulum] + NADP+ [endoplasmic reticulum]. (No16), no gene assigned.
- 2.89352e-06 prot_P33261 [peroxisome] + pmet_HMR_2458 [endoplasmic reticulum] → 12(13)-EpOME [endoplasmic reticulum] + H2O [endoplasmic reticulum] + NADP+ [endoplasmic reticulum]. (No17), no gene assigned.
- 6.94444e-05 prot_Q96SQ9 [peroxisome] + pmet_HMR_2458 [endoplasmic reticulum] → 12(13)-EpOME [endoplasmic reticulum] + H2O [endoplasmic reticulum] + NADP+ [endoplasmic reticulum]. (No18), no gene assigned.
- 2.89352e-06 prot_Q9HBI6 [peroxisome] + pmet_HMR_2458 [endoplasmic reticulum] → 12(13)-EpOME [endoplasmic reticulum] + H2O [endoplasmic reticulum] + NADP+ [endoplasmic reticulum]. (No19), no gene assigned.
- 6.94444e-05 prot_Q86W10 [peroxisome] + pmet_HMR_2458 [endoplasmic reticulum] → 12(13)-EpOME [endoplasmic reticulum] + H2O [endoplasmic reticulum] + NADP+ [endoplasmic reticulum]. (No20), no gene assigned.
- 6.94444e-05 prot_Q9HCS2 [peroxisome] + pmet_HMR_2458 [endoplasmic reticulum] → 12(13)-EpOME [endoplasmic reticulum] + H2O [endoplasmic reticulum] + NADP+ [endoplasmic reticulum]. (No21), no gene assigned.
- 6.94444e-05 prot_Q8N118 [peroxisome] + pmet_HMR_2458 [endoplasmic reticulum] → 12(13)-EpOME [endoplasmic reticulum] + H2O [endoplasmic reticulum] + NADP+ [endoplasmic reticulum]. (No22), no gene assigned.
- 6.94444e-05 prot_P98187 [peroxisome] + pmet_HMR_2458 [endoplasmic reticulum] → 12(13)-EpOME [endoplasmic reticulum] + H2O [endoplasmic reticulum] + NADP+ [endoplasmic reticulum]. (No23), no gene assigned.
- 2.89352e-06 prot_P20813 [peroxisome] + pmet_HMR_2458 [endoplasmic reticulum] → 12(13)-EpOME [endoplasmic reticulum] + H2O [endoplasmic reticulum] + NADP+ [endoplasmic reticulum]. (No24), no gene assigned.
- 6.94444e-05 prot_P24903 [peroxisome] + pmet_HMR_2458 [endoplasmic reticulum] → 12(13)-EpOME [endoplasmic reticulum] + H2O [endoplasmic reticulum] + NADP+ [endoplasmic reticulum]. (No25), no gene assigned.
- 6.94444e-05 prot_Q16696 [peroxisome] + pmet_HMR_2458 [endoplasmic reticulum] → 12(13)-EpOME [endoplasmic reticulum] + H2O [endoplasmic reticulum] + NADP+ [endoplasmic reticulum]. (No26), no gene assigned.
- 6.94444e-05 prot_P20853 [peroxisome] + pmet_HMR_2458 [endoplasmic reticulum] → 12(13)-EpOME [endoplasmic reticulum] + H2O [endoplasmic reticulum] + NADP+ [endoplasmic reticulum]. (No27), no gene assigned.
- 2.89352e-06 prot_P11509 [peroxisome] + pmet_HMR_2458 [endoplasmic reticulum] → 12(13)-EpOME [endoplasmic reticulum] + H2O [endoplasmic reticulum] + NADP+ [endoplasmic reticulum]. (No28), no gene assigned.
- pmet_HMR_2459 [cytosol] + 0.00015015 prot_P34913 [peroxisome] → 9,10-hydroxyoctadec-12(Z)-enoate [cytosol]. (No1), no gene assigned.
- pmet_HMR_2459 [cytosol] + 0.000326103 prot_P07099 [peroxisome] → 9,10-hydroxyoctadec-12(Z)-enoate [cytosol]. (No2), no gene assigned.
- 0.00015015 prot_P34913 [peroxisome] + pmet_HMR_2460 [endoplasmic reticulum] → 9,10-hydroxyoctadec-12(Z)-enoate [endoplasmic reticulum]. (No1), no gene assigned.
- 0.000326103 prot_P07099 [peroxisome] + pmet_HMR_2460 [endoplasmic reticulum] → 9,10-hydroxyoctadec-12(Z)-enoate [endoplasmic reticulum]. (No2), no gene assigned.
- 2.01733e-07 prot_P36537 [peroxisome] + pmet_HMR_2461 [cytosol] → 9-hydroxy-10-O-D-glucuronoside-(12Z)-octadecenoate [cytosol] + UDP [cytosol]. (No1), no gene assigned.
- 2.01733e-07 prot_Q6UWM9 [peroxisome] + pmet_HMR_2461 [cytosol] → 9-hydroxy-10-O-D-glucuronoside-(12Z)-octadecenoate [cytosol] + UDP [cytosol]. (No2), no gene assigned.
- 2.01733e-07 prot_Q9BY64 [peroxisome] + pmet_HMR_2461 [cytosol] → 9-hydroxy-10-O-D-glucuronoside-(12Z)-octadecenoate [cytosol] + UDP [cytosol]. (No3), no gene assigned.
- 2.01733e-07 prot_Q6NUS8 [peroxisome] + pmet_HMR_2461 [cytosol] → 9-hydroxy-10-O-D-glucuronoside-(12Z)-octadecenoate [cytosol] + UDP [cytosol]. (No4), no gene assigned.
- 2.01733e-07 prot_P06133 [peroxisome] + pmet_HMR_2461 [cytosol] → 9-hydroxy-10-O-D-glucuronoside-(12Z)-octadecenoate [cytosol] + UDP [cytosol]. (No5), no gene assigned.
- 2.01733e-07 prot_P19224 [peroxisome] + pmet_HMR_2461 [cytosol] → 9-hydroxy-10-O-D-glucuronoside-(12Z)-octadecenoate [cytosol] + UDP [cytosol]. (No6), no gene assigned.
- 2.01733e-07 prot_Q3SY77 [peroxisome] + pmet_HMR_2461 [cytosol] → 9-hydroxy-10-O-D-glucuronoside-(12Z)-octadecenoate [cytosol] + UDP [cytosol]. (No7), no gene assigned.
- 2.01733e-07 prot_P16662 [peroxisome] + pmet_HMR_2461 [cytosol] → 9-hydroxy-10-O-D-glucuronoside-(12Z)-octadecenoate [cytosol] + UDP [cytosol]. (No8), no gene assigned.
- 2.01733e-07 prot_Q9Y4X1 [peroxisome] + pmet_HMR_2461 [cytosol] → 9-hydroxy-10-O-D-glucuronoside-(12Z)-octadecenoate [cytosol] + UDP [cytosol]. (No9), no gene assigned.
- 2.01733e-07 prot_P54855 [peroxisome] + pmet_HMR_2461 [cytosol] → 9-hydroxy-10-O-D-glucuronoside-(12Z)-octadecenoate [cytosol] + UDP [cytosol]. (No10), no gene assigned.
- 2.01733e-07 prot_O75795 [peroxisome] + pmet_HMR_2461 [cytosol] → 9-hydroxy-10-O-D-glucuronoside-(12Z)-octadecenoate [cytosol] + UDP [cytosol]. (No11), no gene assigned.
- 2.01733e-07 prot_O75310 [peroxisome] + pmet_HMR_2461 [cytosol] → 9-hydroxy-10-O-D-glucuronoside-(12Z)-octadecenoate [cytosol] + UDP [cytosol]. (No12), no gene assigned.
- 2.01733e-07 prot_P35504 [peroxisome] + pmet_HMR_2461 [cytosol] → 9-hydroxy-10-O-D-glucuronoside-(12Z)-octadecenoate [cytosol] + UDP [cytosol]. (No13), no gene assigned.
- 2.01733e-07 prot_O60656 [peroxisome] + pmet_HMR_2461 [cytosol] → 9-hydroxy-10-O-D-glucuronoside-(12Z)-octadecenoate [cytosol] + UDP [cytosol]. (No14), no gene assigned.
- 2.01733e-07 prot_P22309 [peroxisome] + pmet_HMR_2461 [cytosol] → 9-hydroxy-10-O-D-glucuronoside-(12Z)-octadecenoate [cytosol] + UDP [cytosol]. (No15), no gene assigned.
- 2.01733e-07 prot_Q9HAW9 [peroxisome] + pmet_HMR_2461 [cytosol] → 9-hydroxy-10-O-D-glucuronoside-(12Z)-octadecenoate [cytosol] + UDP [cytosol]. (No16), no gene assigned.
- 2.01733e-07 prot_Q9HAW8 [peroxisome] + pmet_HMR_2461 [cytosol] → 9-hydroxy-10-O-D-glucuronoside-(12Z)-octadecenoate [cytosol] + UDP [cytosol]. (No17), no gene assigned.
- 2.01733e-07 prot_P35503 [peroxisome] + pmet_HMR_2461 [cytosol] → 9-hydroxy-10-O-D-glucuronoside-(12Z)-octadecenoate [cytosol] + UDP [cytosol]. (No18), no gene assigned.
- 2.01733e-07 prot_Q9HAW7 [peroxisome] + pmet_HMR_2461 [cytosol] → 9-hydroxy-10-O-D-glucuronoside-(12Z)-octadecenoate [cytosol] + UDP [cytosol]. (No19), no gene assigned.
- 2.01733e-07 prot_P22310 [peroxisome] + pmet_HMR_2461 [cytosol] → 9-hydroxy-10-O-D-glucuronoside-(12Z)-octadecenoate [cytosol] + UDP [cytosol]. (No20), no gene assigned.
- 2.01733e-07 prot_P36537 [peroxisome] + pmet_HMR_2462 [endoplasmic reticulum] → 9-hydroxy-10-O-D-glucuronoside-(12Z)-octadecenoate [endoplasmic reticulum] + UDP [endoplasmic reticulum]. (No1), no gene assigned.
- 2.01733e-07 prot_Q6UWM9 [peroxisome] + pmet_HMR_2462 [endoplasmic reticulum] → 9-hydroxy-10-O-D-glucuronoside-(12Z)-octadecenoate [endoplasmic reticulum] + UDP [endoplasmic reticulum]. (No2), no gene assigned.
- 2.01733e-07 prot_Q9BY64 [peroxisome] + pmet_HMR_2462 [endoplasmic reticulum] → 9-hydroxy-10-O-D-glucuronoside-(12Z)-octadecenoate [endoplasmic reticulum] + UDP [endoplasmic reticulum]. (No3), no gene assigned.
- 2.01733e-07 prot_Q6NUS8 [peroxisome] + pmet_HMR_2462 [endoplasmic reticulum] → 9-hydroxy-10-O-D-glucuronoside-(12Z)-octadecenoate [endoplasmic reticulum] + UDP [endoplasmic reticulum]. (No4), no gene assigned.
- 2.01733e-07 prot_P06133 [peroxisome] + pmet_HMR_2462 [endoplasmic reticulum] → 9-hydroxy-10-O-D-glucuronoside-(12Z)-octadecenoate [endoplasmic reticulum] + UDP [endoplasmic reticulum]. (No5), no gene assigned.
- 2.01733e-07 prot_P19224 [peroxisome] + pmet_HMR_2462 [endoplasmic reticulum] → 9-hydroxy-10-O-D-glucuronoside-(12Z)-octadecenoate [endoplasmic reticulum] + UDP [endoplasmic reticulum]. (No6), no gene assigned.
- 2.01733e-07 prot_Q3SY77 [peroxisome] + pmet_HMR_2462 [endoplasmic reticulum] → 9-hydroxy-10-O-D-glucuronoside-(12Z)-octadecenoate [endoplasmic reticulum] + UDP [endoplasmic reticulum]. (No7), no gene assigned.
- 2.01733e-07 prot_P16662 [peroxisome] + pmet_HMR_2462 [endoplasmic reticulum] → 9-hydroxy-10-O-D-glucuronoside-(12Z)-octadecenoate [endoplasmic reticulum] + UDP [endoplasmic reticulum]. (No8), no gene assigned.
- 2.01733e-07 prot_Q9Y4X1 [peroxisome] + pmet_HMR_2462 [endoplasmic reticulum] → 9-hydroxy-10-O-D-glucuronoside-(12Z)-octadecenoate [endoplasmic reticulum] + UDP [endoplasmic reticulum]. (No9), no gene assigned.
- 2.01733e-07 prot_P54855 [peroxisome] + pmet_HMR_2462 [endoplasmic reticulum] → 9-hydroxy-10-O-D-glucuronoside-(12Z)-octadecenoate [endoplasmic reticulum] + UDP [endoplasmic reticulum]. (No10), no gene assigned.
- 2.01733e-07 prot_O75795 [peroxisome] + pmet_HMR_2462 [endoplasmic reticulum] → 9-hydroxy-10-O-D-glucuronoside-(12Z)-octadecenoate [endoplasmic reticulum] + UDP [endoplasmic reticulum]. (No11), no gene assigned.
- 2.01733e-07 prot_O75310 [peroxisome] + pmet_HMR_2462 [endoplasmic reticulum] → 9-hydroxy-10-O-D-glucuronoside-(12Z)-octadecenoate [endoplasmic reticulum] + UDP [endoplasmic reticulum]. (No12), no gene assigned.
- 2.01733e-07 prot_P35504 [peroxisome] + pmet_HMR_2462 [endoplasmic reticulum] → 9-hydroxy-10-O-D-glucuronoside-(12Z)-octadecenoate [endoplasmic reticulum] + UDP [endoplasmic reticulum]. (No13), no gene assigned.
- 2.01733e-07 prot_O60656 [peroxisome] + pmet_HMR_2462 [endoplasmic reticulum] → 9-hydroxy-10-O-D-glucuronoside-(12Z)-octadecenoate [endoplasmic reticulum] + UDP [endoplasmic reticulum]. (No14), no gene assigned.
- 2.01733e-07 prot_P22309 [peroxisome] + pmet_HMR_2462 [endoplasmic reticulum] → 9-hydroxy-10-O-D-glucuronoside-(12Z)-octadecenoate [endoplasmic reticulum] + UDP [endoplasmic reticulum]. (No15), no gene assigned.
- 2.01733e-07 prot_Q9HAW9 [peroxisome] + pmet_HMR_2462 [endoplasmic reticulum] → 9-hydroxy-10-O-D-glucuronoside-(12Z)-octadecenoate [endoplasmic reticulum] + UDP [endoplasmic reticulum]. (No16), no gene assigned.
- 2.01733e-07 prot_Q9HAW8 [peroxisome] + pmet_HMR_2462 [endoplasmic reticulum] → 9-hydroxy-10-O-D-glucuronoside-(12Z)-octadecenoate [endoplasmic reticulum] + UDP [endoplasmic reticulum]. (No17), no gene assigned.
- 2.01733e-07 prot_P35503 [peroxisome] + pmet_HMR_2462 [endoplasmic reticulum] → 9-hydroxy-10-O-D-glucuronoside-(12Z)-octadecenoate [endoplasmic reticulum] + UDP [endoplasmic reticulum]. (No18), no gene assigned.
- 2.01733e-07 prot_Q9HAW7 [peroxisome] + pmet_HMR_2462 [endoplasmic reticulum] → 9-hydroxy-10-O-D-glucuronoside-(12Z)-octadecenoate [endoplasmic reticulum] + UDP [endoplasmic reticulum]. (No19), no gene assigned.
- 2.01733e-07 prot_P22310 [peroxisome] + pmet_HMR_2462 [endoplasmic reticulum] → 9-hydroxy-10-O-D-glucuronoside-(12Z)-octadecenoate [endoplasmic reticulum] + UDP [endoplasmic reticulum]. (No20), no gene assigned.
- 2.01733e-07 prot_P36537 [peroxisome] + pmet_HMR_2463 [cytosol] → 9,10-hydroxyoctadec-12(Z)-enoate [cytosol] + UDP-glucuronate [cytosol]. (No1), no gene assigned.
- 2.01733e-07 prot_Q6UWM9 [peroxisome] + pmet_HMR_2463 [cytosol] → 9,10-hydroxyoctadec-12(Z)-enoate [cytosol] + UDP-glucuronate [cytosol]. (No2), no gene assigned.
- 2.01733e-07 prot_Q9BY64 [peroxisome] + pmet_HMR_2463 [cytosol] → 9,10-hydroxyoctadec-12(Z)-enoate [cytosol] + UDP-glucuronate [cytosol]. (No3), no gene assigned.
- 2.01733e-07 prot_Q6NUS8 [peroxisome] + pmet_HMR_2463 [cytosol] → 9,10-hydroxyoctadec-12(Z)-enoate [cytosol] + UDP-glucuronate [cytosol]. (No4), no gene assigned.
- 2.01733e-07 prot_P06133 [peroxisome] + pmet_HMR_2463 [cytosol] → 9,10-hydroxyoctadec-12(Z)-enoate [cytosol] + UDP-glucuronate [cytosol]. (No5), no gene assigned.
- 2.01733e-07 prot_P19224 [peroxisome] + pmet_HMR_2463 [cytosol] → 9,10-hydroxyoctadec-12(Z)-enoate [cytosol] + UDP-glucuronate [cytosol]. (No6), no gene assigned.
- 2.01733e-07 prot_Q3SY77 [peroxisome] + pmet_HMR_2463 [cytosol] → 9,10-hydroxyoctadec-12(Z)-enoate [cytosol] + UDP-glucuronate [cytosol]. (No7), no gene assigned.
- 2.01733e-07 prot_P16662 [peroxisome] + pmet_HMR_2463 [cytosol] → 9,10-hydroxyoctadec-12(Z)-enoate [cytosol] + UDP-glucuronate [cytosol]. (No8), no gene assigned.
- 2.01733e-07 prot_Q9Y4X1 [peroxisome] + pmet_HMR_2463 [cytosol] → 9,10-hydroxyoctadec-12(Z)-enoate [cytosol] + UDP-glucuronate [cytosol]. (No9), no gene assigned.
- 2.01733e-07 prot_P54855 [peroxisome] + pmet_HMR_2463 [cytosol] → 9,10-hydroxyoctadec-12(Z)-enoate [cytosol] + UDP-glucuronate [cytosol]. (No10), no gene assigned.
- 2.01733e-07 prot_O75795 [peroxisome] + pmet_HMR_2463 [cytosol] → 9,10-hydroxyoctadec-12(Z)-enoate [cytosol] + UDP-glucuronate [cytosol]. (No11), no gene assigned.
- 2.01733e-07 prot_O75310 [peroxisome] + pmet_HMR_2463 [cytosol] → 9,10-hydroxyoctadec-12(Z)-enoate [cytosol] + UDP-glucuronate [cytosol]. (No12), no gene assigned.
- 2.01733e-07 prot_P35504 [peroxisome] + pmet_HMR_2463 [cytosol] → 9,10-hydroxyoctadec-12(Z)-enoate [cytosol] + UDP-glucuronate [cytosol]. (No13), no gene assigned.
- 2.01733e-07 prot_O60656 [peroxisome] + pmet_HMR_2463 [cytosol] → 9,10-hydroxyoctadec-12(Z)-enoate [cytosol] + UDP-glucuronate [cytosol]. (No14), no gene assigned.
- 2.01733e-07 prot_P22309 [peroxisome] + pmet_HMR_2463 [cytosol] → 9,10-hydroxyoctadec-12(Z)-enoate [cytosol] + UDP-glucuronate [cytosol]. (No15), no gene assigned.
- 2.01733e-07 prot_Q9HAW9 [peroxisome] + pmet_HMR_2463 [cytosol] → 9,10-hydroxyoctadec-12(Z)-enoate [cytosol] + UDP-glucuronate [cytosol]. (No16), no gene assigned.
- 2.01733e-07 prot_Q9HAW8 [peroxisome] + pmet_HMR_2463 [cytosol] → 9,10-hydroxyoctadec-12(Z)-enoate [cytosol] + UDP-glucuronate [cytosol]. (No17), no gene assigned.
- 2.01733e-07 prot_P35503 [peroxisome] + pmet_HMR_2463 [cytosol] → 9,10-hydroxyoctadec-12(Z)-enoate [cytosol] + UDP-glucuronate [cytosol]. (No18), no gene assigned.
- 2.01733e-07 prot_Q9HAW7 [peroxisome] + pmet_HMR_2463 [cytosol] → 9,10-hydroxyoctadec-12(Z)-enoate [cytosol] + UDP-glucuronate [cytosol]. (No19), no gene assigned.
- 2.01733e-07 prot_P22310 [peroxisome] + pmet_HMR_2463 [cytosol] → 9,10-hydroxyoctadec-12(Z)-enoate [cytosol] + UDP-glucuronate [cytosol]. (No20), no gene assigned.
- 2.01733e-07 prot_P36537 [peroxisome] + pmet_HMR_2464 [endoplasmic reticulum] → 10-hydroxy-octadec-(12Z)-enoate-9-beta-D-glucuronide [endoplasmic reticulum] + UDP [endoplasmic reticulum]. (No1), no gene assigned.
- 2.01733e-07 prot_Q6UWM9 [peroxisome] + pmet_HMR_2464 [endoplasmic reticulum] → 10-hydroxy-octadec-(12Z)-enoate-9-beta-D-glucuronide [endoplasmic reticulum] + UDP [endoplasmic reticulum]. (No2), no gene assigned.
- 2.01733e-07 prot_Q9BY64 [peroxisome] + pmet_HMR_2464 [endoplasmic reticulum] → 10-hydroxy-octadec-(12Z)-enoate-9-beta-D-glucuronide [endoplasmic reticulum] + UDP [endoplasmic reticulum]. (No3), no gene assigned.
- 2.01733e-07 prot_Q6NUS8 [peroxisome] + pmet_HMR_2464 [endoplasmic reticulum] → 10-hydroxy-octadec-(12Z)-enoate-9-beta-D-glucuronide [endoplasmic reticulum] + UDP [endoplasmic reticulum]. (No4), no gene assigned.
- 2.01733e-07 prot_P06133 [peroxisome] + pmet_HMR_2464 [endoplasmic reticulum] → 10-hydroxy-octadec-(12Z)-enoate-9-beta-D-glucuronide [endoplasmic reticulum] + UDP [endoplasmic reticulum]. (No5), no gene assigned.
- 2.01733e-07 prot_P19224 [peroxisome] + pmet_HMR_2464 [endoplasmic reticulum] → 10-hydroxy-octadec-(12Z)-enoate-9-beta-D-glucuronide [endoplasmic reticulum] + UDP [endoplasmic reticulum]. (No6), no gene assigned.
- 2.01733e-07 prot_Q3SY77 [peroxisome] + pmet_HMR_2464 [endoplasmic reticulum] → 10-hydroxy-octadec-(12Z)-enoate-9-beta-D-glucuronide [endoplasmic reticulum] + UDP [endoplasmic reticulum]. (No7), no gene assigned.
- 2.01733e-07 prot_P16662 [peroxisome] + pmet_HMR_2464 [endoplasmic reticulum] → 10-hydroxy-octadec-(12Z)-enoate-9-beta-D-glucuronide [endoplasmic reticulum] + UDP [endoplasmic reticulum]. (No8), no gene assigned.
- 2.01733e-07 prot_Q9Y4X1 [peroxisome] + pmet_HMR_2464 [endoplasmic reticulum] → 10-hydroxy-octadec-(12Z)-enoate-9-beta-D-glucuronide [endoplasmic reticulum] + UDP [endoplasmic reticulum]. (No9), no gene assigned.
- 2.01733e-07 prot_P54855 [peroxisome] + pmet_HMR_2464 [endoplasmic reticulum] → 10-hydroxy-octadec-(12Z)-enoate-9-beta-D-glucuronide [endoplasmic reticulum] + UDP [endoplasmic reticulum]. (No10), no gene assigned.
- 2.01733e-07 prot_O75795 [peroxisome] + pmet_HMR_2464 [endoplasmic reticulum] → 10-hydroxy-octadec-(12Z)-enoate-9-beta-D-glucuronide [endoplasmic reticulum] + UDP [endoplasmic reticulum]. (No11), no gene assigned.
- 2.01733e-07 prot_O75310 [peroxisome] + pmet_HMR_2464 [endoplasmic reticulum] → 10-hydroxy-octadec-(12Z)-enoate-9-beta-D-glucuronide [endoplasmic reticulum] + UDP [endoplasmic reticulum]. (No12), no gene assigned.
- 2.01733e-07 prot_P35504 [peroxisome] + pmet_HMR_2464 [endoplasmic reticulum] → 10-hydroxy-octadec-(12Z)-enoate-9-beta-D-glucuronide [endoplasmic reticulum] + UDP [endoplasmic reticulum]. (No13), no gene assigned.
- 2.01733e-07 prot_O60656 [peroxisome] + pmet_HMR_2464 [endoplasmic reticulum] → 10-hydroxy-octadec-(12Z)-enoate-9-beta-D-glucuronide [endoplasmic reticulum] + UDP [endoplasmic reticulum]. (No14), no gene assigned.
- 2.01733e-07 prot_P22309 [peroxisome] + pmet_HMR_2464 [endoplasmic reticulum] → 10-hydroxy-octadec-(12Z)-enoate-9-beta-D-glucuronide [endoplasmic reticulum] + UDP [endoplasmic reticulum]. (No15), no gene assigned.
- 2.01733e-07 prot_Q9HAW9 [peroxisome] + pmet_HMR_2464 [endoplasmic reticulum] → 10-hydroxy-octadec-(12Z)-enoate-9-beta-D-glucuronide [endoplasmic reticulum] + UDP [endoplasmic reticulum]. (No16), no gene assigned.
- 2.01733e-07 prot_Q9HAW8 [peroxisome] + pmet_HMR_2464 [endoplasmic reticulum] → 10-hydroxy-octadec-(12Z)-enoate-9-beta-D-glucuronide [endoplasmic reticulum] + UDP [endoplasmic reticulum]. (No17), no gene assigned.
- 2.01733e-07 prot_P35503 [peroxisome] + pmet_HMR_2464 [endoplasmic reticulum] → 10-hydroxy-octadec-(12Z)-enoate-9-beta-D-glucuronide [endoplasmic reticulum] + UDP [endoplasmic reticulum]. (No18), no gene assigned.
- 2.01733e-07 prot_Q9HAW7 [peroxisome] + pmet_HMR_2464 [endoplasmic reticulum] → 10-hydroxy-octadec-(12Z)-enoate-9-beta-D-glucuronide [endoplasmic reticulum] + UDP [endoplasmic reticulum]. (No19), no gene assigned.
- 2.01733e-07 prot_P22310 [peroxisome] + pmet_HMR_2464 [endoplasmic reticulum] → 10-hydroxy-octadec-(12Z)-enoate-9-beta-D-glucuronide [endoplasmic reticulum] + UDP [endoplasmic reticulum]. (No20), no gene assigned.
- 0.00015015 prot_P34913 [peroxisome] + pmet_HMR_2465 [cytosol] → 12,13-hydroxyoctadec-9(z)-enoate [cytosol]. (No1), no gene assigned.
- 0.000326103 prot_P07099 [peroxisome] + pmet_HMR_2465 [cytosol] → 12,13-hydroxyoctadec-9(z)-enoate [cytosol]. (No2), no gene assigned.
- 0.00015015 prot_P34913 [peroxisome] + pmet_HMR_2466 [endoplasmic reticulum] → 12,13-hydroxyoctadec-9(z)-enoate [endoplasmic reticulum]. (No1), no gene assigned.
- 0.000326103 prot_P07099 [peroxisome] + pmet_HMR_2466 [endoplasmic reticulum] → 12,13-hydroxyoctadec-9(z)-enoate [endoplasmic reticulum]. (No2), no gene assigned.
- 2.01733e-07 prot_P36537 [peroxisome] + pmet_HMR_2467 [cytosol] → 12-hydroxy-13-O-D-glucuronoside-octadec-(9Z)-enoate [cytosol] + UDP [cytosol]. (No1), no gene assigned.
- 2.01733e-07 prot_Q6UWM9 [peroxisome] + pmet_HMR_2467 [cytosol] → 12-hydroxy-13-O-D-glucuronoside-octadec-(9Z)-enoate [cytosol] + UDP [cytosol]. (No2), no gene assigned.
- 2.01733e-07 prot_Q9BY64 [peroxisome] + pmet_HMR_2467 [cytosol] → 12-hydroxy-13-O-D-glucuronoside-octadec-(9Z)-enoate [cytosol] + UDP [cytosol]. (No3), no gene assigned.
- 2.01733e-07 prot_Q6NUS8 [peroxisome] + pmet_HMR_2467 [cytosol] → 12-hydroxy-13-O-D-glucuronoside-octadec-(9Z)-enoate [cytosol] + UDP [cytosol]. (No4), no gene assigned.
- 2.01733e-07 prot_P06133 [peroxisome] + pmet_HMR_2467 [cytosol] → 12-hydroxy-13-O-D-glucuronoside-octadec-(9Z)-enoate [cytosol] + UDP [cytosol]. (No5), no gene assigned.
- 2.01733e-07 prot_P19224 [peroxisome] + pmet_HMR_2467 [cytosol] → 12-hydroxy-13-O-D-glucuronoside-octadec-(9Z)-enoate [cytosol] + UDP [cytosol]. (No6), no gene assigned.
- 2.01733e-07 prot_Q3SY77 [peroxisome] + pmet_HMR_2467 [cytosol] → 12-hydroxy-13-O-D-glucuronoside-octadec-(9Z)-enoate [cytosol] + UDP [cytosol]. (No7), no gene assigned.
- 2.01733e-07 prot_P16662 [peroxisome] + pmet_HMR_2467 [cytosol] → 12-hydroxy-13-O-D-glucuronoside-octadec-(9Z)-enoate [cytosol] + UDP [cytosol]. (No8), no gene assigned.
- 2.01733e-07 prot_Q9Y4X1 [peroxisome] + pmet_HMR_2467 [cytosol] → 12-hydroxy-13-O-D-glucuronoside-octadec-(9Z)-enoate [cytosol] + UDP [cytosol]. (No9), no gene assigned.
- 2.01733e-07 prot_P54855 [peroxisome] + pmet_HMR_2467 [cytosol] → 12-hydroxy-13-O-D-glucuronoside-octadec-(9Z)-enoate [cytosol] + UDP [cytosol]. (No10), no gene assigned.
- 2.01733e-07 prot_O75795 [peroxisome] + pmet_HMR_2467 [cytosol] → 12-hydroxy-13-O-D-glucuronoside-octadec-(9Z)-enoate [cytosol] + UDP [cytosol]. (No11), no gene assigned.
- 2.01733e-07 prot_O75310 [peroxisome] + pmet_HMR_2467 [cytosol] → 12-hydroxy-13-O-D-glucuronoside-octadec-(9Z)-enoate [cytosol] + UDP [cytosol]. (No12), no gene assigned.
- 2.01733e-07 prot_P35504 [peroxisome] + pmet_HMR_2467 [cytosol] → 12-hydroxy-13-O-D-glucuronoside-octadec-(9Z)-enoate [cytosol] + UDP [cytosol]. (No13), no gene assigned.
- 2.01733e-07 prot_O60656 [peroxisome] + pmet_HMR_2467 [cytosol] → 12-hydroxy-13-O-D-glucuronoside-octadec-(9Z)-enoate [cytosol] + UDP [cytosol]. (No14), no gene assigned.
- 2.01733e-07 prot_P22309 [peroxisome] + pmet_HMR_2467 [cytosol] → 12-hydroxy-13-O-D-glucuronoside-octadec-(9Z)-enoate [cytosol] + UDP [cytosol]. (No15), no gene assigned.
- 2.01733e-07 prot_Q9HAW9 [peroxisome] + pmet_HMR_2467 [cytosol] → 12-hydroxy-13-O-D-glucuronoside-octadec-(9Z)-enoate [cytosol] + UDP [cytosol]. (No16), no gene assigned.
- 2.01733e-07 prot_Q9HAW8 [peroxisome] + pmet_HMR_2467 [cytosol] → 12-hydroxy-13-O-D-glucuronoside-octadec-(9Z)-enoate [cytosol] + UDP [cytosol]. (No17), no gene assigned.
- 2.01733e-07 prot_P35503 [peroxisome] + pmet_HMR_2467 [cytosol] → 12-hydroxy-13-O-D-glucuronoside-octadec-(9Z)-enoate [cytosol] + UDP [cytosol]. (No18), no gene assigned.
- 2.01733e-07 prot_Q9HAW7 [peroxisome] + pmet_HMR_2467 [cytosol] → 12-hydroxy-13-O-D-glucuronoside-octadec-(9Z)-enoate [cytosol] + UDP [cytosol]. (No19), no gene assigned.
- 2.01733e-07 prot_P22310 [peroxisome] + pmet_HMR_2467 [cytosol] → 12-hydroxy-13-O-D-glucuronoside-octadec-(9Z)-enoate [cytosol] + UDP [cytosol]. (No20), no gene assigned.
- 2.01733e-07 prot_P36537 [peroxisome] + pmet_HMR_2468 [endoplasmic reticulum] → 12-hydroxy-13-O-D-glucuronoside-octadec-(9Z)-enoate [endoplasmic reticulum] + UDP [endoplasmic reticulum]. (No1), no gene assigned.
- 2.01733e-07 prot_Q6UWM9 [peroxisome] + pmet_HMR_2468 [endoplasmic reticulum] → 12-hydroxy-13-O-D-glucuronoside-octadec-(9Z)-enoate [endoplasmic reticulum] + UDP [endoplasmic reticulum]. (No2), no gene assigned.
- 2.01733e-07 prot_Q9BY64 [peroxisome] + pmet_HMR_2468 [endoplasmic reticulum] → 12-hydroxy-13-O-D-glucuronoside-octadec-(9Z)-enoate [endoplasmic reticulum] + UDP [endoplasmic reticulum]. (No3), no gene assigned.
- 2.01733e-07 prot_Q6NUS8 [peroxisome] + pmet_HMR_2468 [endoplasmic reticulum] → 12-hydroxy-13-O-D-glucuronoside-octadec-(9Z)-enoate [endoplasmic reticulum] + UDP [endoplasmic reticulum]. (No4), no gene assigned.
- 2.01733e-07 prot_P06133 [peroxisome] + pmet_HMR_2468 [endoplasmic reticulum] → 12-hydroxy-13-O-D-glucuronoside-octadec-(9Z)-enoate [endoplasmic reticulum] + UDP [endoplasmic reticulum]. (No5), no gene assigned.
- 2.01733e-07 prot_P19224 [peroxisome] + pmet_HMR_2468 [endoplasmic reticulum] → 12-hydroxy-13-O-D-glucuronoside-octadec-(9Z)-enoate [endoplasmic reticulum] + UDP [endoplasmic reticulum]. (No6), no gene assigned.
- 2.01733e-07 prot_Q3SY77 [peroxisome] + pmet_HMR_2468 [endoplasmic reticulum] → 12-hydroxy-13-O-D-glucuronoside-octadec-(9Z)-enoate [endoplasmic reticulum] + UDP [endoplasmic reticulum]. (No7), no gene assigned.
- 2.01733e-07 prot_P16662 [peroxisome] + pmet_HMR_2468 [endoplasmic reticulum] → 12-hydroxy-13-O-D-glucuronoside-octadec-(9Z)-enoate [endoplasmic reticulum] + UDP [endoplasmic reticulum]. (No8), no gene assigned.
- 2.01733e-07 prot_Q9Y4X1 [peroxisome] + pmet_HMR_2468 [endoplasmic reticulum] → 12-hydroxy-13-O-D-glucuronoside-octadec-(9Z)-enoate [endoplasmic reticulum] + UDP [endoplasmic reticulum]. (No9), no gene assigned.
- 2.01733e-07 prot_P54855 [peroxisome] + pmet_HMR_2468 [endoplasmic reticulum] → 12-hydroxy-13-O-D-glucuronoside-octadec-(9Z)-enoate [endoplasmic reticulum] + UDP [endoplasmic reticulum]. (No10), no gene assigned.
- 2.01733e-07 prot_O75795 [peroxisome] + pmet_HMR_2468 [endoplasmic reticulum] → 12-hydroxy-13-O-D-glucuronoside-octadec-(9Z)-enoate [endoplasmic reticulum] + UDP [endoplasmic reticulum]. (No11), no gene assigned.
- 2.01733e-07 prot_O75310 [peroxisome] + pmet_HMR_2468 [endoplasmic reticulum] → 12-hydroxy-13-O-D-glucuronoside-octadec-(9Z)-enoate [endoplasmic reticulum] + UDP [endoplasmic reticulum]. (No12), no gene assigned.
- 2.01733e-07 prot_P35504 [peroxisome] + pmet_HMR_2468 [endoplasmic reticulum] → 12-hydroxy-13-O-D-glucuronoside-octadec-(9Z)-enoate [endoplasmic reticulum] + UDP [endoplasmic reticulum]. (No13), no gene assigned.
- 2.01733e-07 prot_O60656 [peroxisome] + pmet_HMR_2468 [endoplasmic reticulum] → 12-hydroxy-13-O-D-glucuronoside-octadec-(9Z)-enoate [endoplasmic reticulum] + UDP [endoplasmic reticulum]. (No14), no gene assigned.
- 2.01733e-07 prot_P22309 [peroxisome] + pmet_HMR_2468 [endoplasmic reticulum] → 12-hydroxy-13-O-D-glucuronoside-octadec-(9Z)-enoate [endoplasmic reticulum] + UDP [endoplasmic reticulum]. (No15), no gene assigned.
- 2.01733e-07 prot_Q9HAW9 [peroxisome] + pmet_HMR_2468 [endoplasmic reticulum] → 12-hydroxy-13-O-D-glucuronoside-octadec-(9Z)-enoate [endoplasmic reticulum] + UDP [endoplasmic reticulum]. (No16), no gene assigned.
- 2.01733e-07 prot_Q9HAW8 [peroxisome] + pmet_HMR_2468 [endoplasmic reticulum] → 12-hydroxy-13-O-D-glucuronoside-octadec-(9Z)-enoate [endoplasmic reticulum] + UDP [endoplasmic reticulum]. (No17), no gene assigned.
- 2.01733e-07 prot_P35503 [peroxisome] + pmet_HMR_2468 [endoplasmic reticulum] → 12-hydroxy-13-O-D-glucuronoside-octadec-(9Z)-enoate [endoplasmic reticulum] + UDP [endoplasmic reticulum]. (No18), no gene assigned.
- 2.01733e-07 prot_Q9HAW7 [peroxisome] + pmet_HMR_2468 [endoplasmic reticulum] → 12-hydroxy-13-O-D-glucuronoside-octadec-(9Z)-enoate [endoplasmic reticulum] + UDP [endoplasmic reticulum]. (No19), no gene assigned.
- 2.01733e-07 prot_P22310 [peroxisome] + pmet_HMR_2468 [endoplasmic reticulum] → 12-hydroxy-13-O-D-glucuronoside-octadec-(9Z)-enoate [endoplasmic reticulum] + UDP [endoplasmic reticulum]. (No20), no gene assigned.
- 2.01733e-07 prot_P36537 [peroxisome] + pmet_HMR_2469 [cytosol] → 12-O-D-glucuronoside-13-hydroxyoctadec-(9Z)-enoate [cytosol] + UDP [cytosol]. (No1), no gene assigned.
- 2.01733e-07 prot_Q6UWM9 [peroxisome] + pmet_HMR_2469 [cytosol] → 12-O-D-glucuronoside-13-hydroxyoctadec-(9Z)-enoate [cytosol] + UDP [cytosol]. (No2), no gene assigned.
- 2.01733e-07 prot_Q9BY64 [peroxisome] + pmet_HMR_2469 [cytosol] → 12-O-D-glucuronoside-13-hydroxyoctadec-(9Z)-enoate [cytosol] + UDP [cytosol]. (No3), no gene assigned.
- 2.01733e-07 prot_Q6NUS8 [peroxisome] + pmet_HMR_2469 [cytosol] → 12-O-D-glucuronoside-13-hydroxyoctadec-(9Z)-enoate [cytosol] + UDP [cytosol]. (No4), no gene assigned.
- 2.01733e-07 prot_P06133 [peroxisome] + pmet_HMR_2469 [cytosol] → 12-O-D-glucuronoside-13-hydroxyoctadec-(9Z)-enoate [cytosol] + UDP [cytosol]. (No5), no gene assigned.
- 2.01733e-07 prot_P19224 [peroxisome] + pmet_HMR_2469 [cytosol] → 12-O-D-glucuronoside-13-hydroxyoctadec-(9Z)-enoate [cytosol] + UDP [cytosol]. (No6), no gene assigned.
- 2.01733e-07 prot_Q3SY77 [peroxisome] + pmet_HMR_2469 [cytosol] → 12-O-D-glucuronoside-13-hydroxyoctadec-(9Z)-enoate [cytosol] + UDP [cytosol]. (No7), no gene assigned.
- 2.01733e-07 prot_P16662 [peroxisome] + pmet_HMR_2469 [cytosol] → 12-O-D-glucuronoside-13-hydroxyoctadec-(9Z)-enoate [cytosol] + UDP [cytosol]. (No8), no gene assigned.
- 2.01733e-07 prot_Q9Y4X1 [peroxisome] + pmet_HMR_2469 [cytosol] → 12-O-D-glucuronoside-13-hydroxyoctadec-(9Z)-enoate [cytosol] + UDP [cytosol]. (No9), no gene assigned.
- 2.01733e-07 prot_P54855 [peroxisome] + pmet_HMR_2469 [cytosol] → 12-O-D-glucuronoside-13-hydroxyoctadec-(9Z)-enoate [cytosol] + UDP [cytosol]. (No10), no gene assigned.
- 2.01733e-07 prot_O75795 [peroxisome] + pmet_HMR_2469 [cytosol] → 12-O-D-glucuronoside-13-hydroxyoctadec-(9Z)-enoate [cytosol] + UDP [cytosol]. (No11), no gene assigned.
- 2.01733e-07 prot_O75310 [peroxisome] + pmet_HMR_2469 [cytosol] → 12-O-D-glucuronoside-13-hydroxyoctadec-(9Z)-enoate [cytosol] + UDP [cytosol]. (No12), no gene assigned.
- 2.01733e-07 prot_P35504 [peroxisome] + pmet_HMR_2469 [cytosol] → 12-O-D-glucuronoside-13-hydroxyoctadec-(9Z)-enoate [cytosol] + UDP [cytosol]. (No13), no gene assigned.
- 2.01733e-07 prot_O60656 [peroxisome] + pmet_HMR_2469 [cytosol] → 12-O-D-glucuronoside-13-hydroxyoctadec-(9Z)-enoate [cytosol] + UDP [cytosol]. (No14), no gene assigned.
- 2.01733e-07 prot_P22309 [peroxisome] + pmet_HMR_2469 [cytosol] → 12-O-D-glucuronoside-13-hydroxyoctadec-(9Z)-enoate [cytosol] + UDP [cytosol]. (No15), no gene assigned.